SRR9275126.asm1 (Gibbons-Lab/2021_microbiome_course_data): Glyoxylate and dicarboxylate metabolism
Organism: an organism or community that the file does not name
3 reactions and 5 genes.
The model file names no subsystems; reactions are grouped by the subsystem or pathway that their identifiers have in BiGG, VMH, KEGG or MetaCyc, so a group may be only a fragment of its pathway.

reaction | equation | compartment | EC | gene rule | PMID
2-dehydro-3-deoxy-phosphogluconate aldolase | 4 Hydroxy 2 oxoglutarate <-> Glyoxylate + Pyruvate | cytosol | 4.1.3.16, 4.1.3.42 | k141_63_55 | -
Glyoxylate oxidase | Glyoxylate + H2O + NAD+ -> 2 H+ + NADH + Oxalate | cytosol | - | k141_67_5 | -
(3R)-3-Hydroxybutanoyl-CoA hydro-lyase | (R)-3-Hydroxybutyryl-CoA <-> Crotonoyl-CoA + H2O | cytosol | 4.2.1.55 | k141_126_7 or k141_29_59 or k141_92_60 | -